One subsystem of reduced_model_S5 (LewisLabUCSD/iCHO3K), a genome-scale metabolic model of an organism or community that the file does not name: 28 reactions and 26 genes.

reaction | equation | compartment | EC | gene rule | PMID
adenosylmethionine decarboxylase | H+ + s-adenosyl-l-methionine -> s-adenosylmethioninamine + co2 | cytosol | 4.1.1.50 | Amd1 or LOC100769515 | -
GAUGE-R10107 | l-argininium(1+) + H+ + NADH + o2 <-> h2o + NAD+ + n-(omega)-hydroxyarginine | cytosol | - | - | -
L-Ornithine Carboxy-Lyase (Putrescine-Forming) | H+ + ornithine -> co2 + putrescine | extracellular space | - | Odc1 | -
5'-methylthioadenosine phosphorylase | phosphate + 5-methylthioadenosine -> 5-methylthio-5-deoxy-d-ribose 1-phosphate + adenine | cytosol | 2.4.2.28 | Mtap | -
5-methylthioribose-1-phosphate isomerase | 5-methylthio-5-deoxy-d-ribose 1-phosphate <-> 5-methylthio-5-deoxy-d-ribulose 1-phosphate | cytosol | 5.3.1.23 | Mri1 | -
5-Methylthio-5-deoxy-D-ribulose 1-phosphate dehydratase | 5-methylthio-5-deoxy-d-ribulose 1-phosphate -> h2o + 2,3-diketo-5-methylthio-1-phosphopentane | cytosol | 4.2.1.109 | Apip | -
Enolase-phosphatase E1 | h2o + 2,3-diketo-5-methylthio-1-phosphopentane -> H+ + 1,2-dihydroxy-5-(methylthio)pent-1-en-3-one + phosphate | cytosol | 3.1.3.77 | Enoph1 | -
1;2-dihydroxy-3-keto-5-methylthiopentene dioxygenase | o2 + 1,2-dihydroxy-5-(methylthio)pent-1-en-3-one -> H+ + 2-keto-4-methylthiobutyrate + formate | cytosol | 1.13.11.54 | Adi1 or LOC100754671 | -
2-keto-4-methylthiobutyrate transamination | 2 H+ + l-glutamine + 2-keto-4-methylthiobutyrate -> l-glutamate(1-) + l-methionine | cytosol | - | - | -
L-Arginine, NADPH:Oxygen Oxidoreductase (Nitric-Oxide-Forming) | 2 l-argininium(1+) + 4 o2 + 3 NADPH -> 2 l-citrulline + 4 h2o + 3 NADP+ + 2 nitric oxide | cytosol | - | Nos2 or Nos1 or Nos3 | -
Spermine oxidase | h2o + o2 + spermine c10h30n4 -> hydrogen peroxide + spermidine + beta-aminopropion aldehyde | cytosol | - | Smox | -
Spermidine acetyltransferase | acetyl-coa + spermidine -> H+ + CoA + n1-acetylspermidine | cytosol | - | Sat2 or Sat1 | -
L-glutamate 5-semialdehyde dehydratase, reversible, mitochondrial | l-glutamate 5-semialdehyde -> h2o + H+ + 1-pyrroline-5-carboxylate | mitochondrion | - | - | -
pyrroline-5-carboxylate reductase (m) | 2 H+ + NADPH + 1-pyrroline-5-carboxylate -> l-proline + NADP+ | mitochondrion | 1.5.1.2 | Pycr1 or Pycr2 | -
L-Proline, 2-Oxoglutarate:Oxygen Oxidoreductase (4-Hydroxylating) | 2-oxoglutarate + o2 + l-proline -> co2 + trans 4 hydroxy l proline c5h9no3 + succinate | mitochondrion | - | P4ha2 or P4ha1 or P4ha3 | -
trans-4-Hydroxy-L-proline:NAD+ 5-oxidoreductase Arginine and proline metabolism EC:1.5.1.2 | NAD+ + trans 4 hydroxy l proline c5h9no3 <-> 2 H+ + NADH + l 1 pyrroline 3 hydroxy 5 carboxylate c5h6no3 | mitochondrion | 1.5.1.12, 1.5.1.2 | Pycr1 or Pycr2 | -
trans-4-Hydroxy-L-proline:NAD+ 5-oxidoreductase Arginine and proline metabolism EC:1.5.1.2 | trans 4 hydroxy l proline c5h9no3 + NADP+ <-> 2 H+ + l 1 pyrroline 3 hydroxy 5 carboxylate c5h6no3 + NADPH | mitochondrion | 1.5.1.12, 1.5.1.2 | Pycr1 or Pycr2 | -
L-1-Pyrroline-3-hydroxy-5-carboxylate:NADP+ oxidoreductase Arginine and proline metabolism EC:1.5.1.12 | 2 h2o + l 1 pyrroline 3 hydroxy 5 carboxylate c5h6no3 + NADP+ <-> H+ + l erythro 4 hydroxyglutamate c5h8no5 + NADPH | mitochondrion | 1.2.1.88 | Aldh4a1 | -
L-erythro-4-Hydroxyglutamate:2-oxoglutarate aminotransferase 2, mitochondrial | oxaloacetate + l erythro 4 hydroxyglutamate c5h8no5 -> l-aspartate(1-) + 4 hydroxy 2 oxoglutarate c5h4o6 | mitochondrion | - | Got2 | -
2-dehydro-3-deoxy-phosphogluconate aldolase, mitochondrial | 4 hydroxy 2 oxoglutarate c5h4o6 <-> glyoxylate + pyruvate | mitochondrion | 4.1.3.16, 4.1.3.42 | Hoga1 | -
L-erythro-4-Hydroxyglutamate:2-oxoglutarate aminotransferase, mitochondrial | 2-oxoglutarate + l erythro 4 hydroxyglutamate c5h8no5 -> l-glutamate(1-) + 4 hydroxy 2 oxoglutarate c5h4o6 | mitochondrion | 2.6.1.23 | Got2 | -
Proline dehydrogenase (m) | l-proline + FAD -> H+ + 1-pyrroline-5-carboxylate + FADH2 | mitochondrion | 1.5.-.-, 1.5.99.8 | Prodh or Prodh2 | -
pyrroline-5-carboxylate reductase (m) | 2 H+ + NADH + 1-pyrroline-5-carboxylate -> NAD+ + l-proline | mitochondrion | 1.5.1.2, 1.5.99.8 | Pycr1 or Pycr2 | -
L-Proline, 2-Oxoglutarate:Oxygen Oxidoreductase (4-Hydroxylating) | o2 + 2-oxoglutarate + l-proline -> co2 + trans 4 hydroxy l proline c5h9no3 + succinate | cytosol | - | P4ha2 or P4ha1 or P4ha3 | -
trans-4-Hydroxy-L-proline:NAD+ 5-oxidoreductase Arginine and proline metabolism EC:1.5.1.2 | NAD+ + trans 4 hydroxy l proline c5h9no3 <-> 2 H+ + NADH + l 1 pyrroline 3 hydroxy 5 carboxylate c5h6no3 | cytosol | - | Pycr2 or Pycr1 | -
trans-4-Hydroxy-L-proline:NADP+ 5-oxidoreductase Arginine and proline metabolism EC:1.5.1.2 | NADP+ + trans 4 hydroxy l proline c5h9no3 <-> 2 H+ + l 1 pyrroline 3 hydroxy 5 carboxylate c5h6no3 + NADPH | cytosol | - | Pycr2 or Pycr1 | -
pyrroline-5-carboxylate reductase | 2 H+ + 1-pyrroline-5-carboxylate + NADPH -> NADP+ + l-proline | cytosol | 1.5.1.2 | Pycr2 or Pycr3 | -
Proline dehydrogenase | l-proline + FAD -> H+ + 1-pyrroline-5-carboxylate + FADH2 | cytosol | 1.5.-.-, 1.5.99.8 | Prodh2 | -

Subsystem: ARGININE AND PROLINE METABOLISM